Nucleotide metabolism - Candidatus Woesebacteria bacterium GW2011_GWF1_31_35
KEGG pathway wba01232
Organism: Candidatus Woesebacteria bacterium GW2011_GWF1_31_35 (Prokaryotes > Bacteria > Bacteria incertae sedis > Bacteria candidate phyla)
Projected from a reference pathway through KEGG orthologs, so not all of it need apply to this organism.
Only part of this genome's gene assignments is listed here.
Class: Pathway map

Reactions:
- AMP <=> ADP. ATP + AMP <=> 2 ADP (R00127, EC 2.7.4.3). Catalysed by adenylate kinase: UR17_C0001G0171.
- UTP => CTP. ATP + UTP + Ammonia <=> ADP + Orthophosphate + CTP (R00571, EC 6.3.4.2). Catalysed by CTP synthase: pyrG (UR17_C0001G0779).
- UTP => CTP. ATP + UTP + L-Glutamine + H2O <=> ADP + Orthophosphate + CTP + L-Glutamate (R00573, EC 6.3.4.2). Catalysed by CTP synthase: pyrG.
- dAMP <=> dADP. ATP + dAMP <=> ADP + dADP (R01547, EC 2.7.4.3). Catalysed by adenylate kinase: UR17_C0001G0171.
